AGORA2 Enorma massiliensis phI: Vitamin B6 metabolism
Organism: Enorma massiliensis phI
6 reactions and 4 genes.

1. O-Phospho-4-hydroxy-L-threonine:2-oxoglutarate aminotransferase (OHPBAT), EC 2.6.1.52
   L-glutamate + 2-Oxo-3-hydroxy-4-phosphobutanoate ⇌ 2-Oxoglutarate + O-Phospho-4-hydroxy-L-threonine  (cytosol)
   Genes: serC

2. 4-Hydroxy-L-threonine synthase (4HTHRS), EC 4.2.3.1
   H2O + O-Phospho-4-hydroxy-L-threonine → 4-Hydroxy-L-threonine + phosphate  (cytosol)
   Genes: thrC

3. Pyridoxamine Kinase (PYDAMK), EC 2.7.1.35
   ATP + Pyridoxamine → ADP + H+ + Pyridoxamine 5-phosphate  (cytosol)
   Genes: HGEM_RS00485

4. Pyridoxine Kinase (PYDXNK), EC 2.7.1.35
   ATP + Pyridoxine → ADP + H+ + Pyridoxine 5-phosphate  (cytosol)
   Genes: HGEM_RS00485

5. Pyridoxal Kinase (PYDXK), EC 2.7.1.35
   ATP + Pyridoxal → ADP + H+ + Pyridoxal 5-phosphate  (cytosol)
   Genes: HGEM_RS00485

6. Pyridoxal 5-Phosphate Phosphatase (PYDXPP), EC 3.1.3.74
   H2O + Pyridoxal 5-phosphate → phosphate + Pyridoxal  (cytosol)
   Genes: HGEM_RS06260

Genes: thrC, serC, HGEM_RS00485, HGEM_RS06260